Biosynthesis of amino acids - Thiohalobacter sp. COW1
KEGG pathway thic01230
Organism: Thiohalobacter sp. COW1 (Prokaryotes > Bacteria > other Gammaproteobacteria > Thiohalobacter)
The steps and any description are KEGG's general ones. This genome's genes are matched to them by orthology.
Only part of this genome's gene assignments is listed here.
Class: Pathway map

This map presents a modular architecture of the biosynthesis pathways of twenty amino acids, which may be viewed as consisting of the core part and its extensions. The core part is the KEGG module for conversion of three-carbon compounds from glyceraldehyde-3P to pyruvate, together with the pathways around serine and glycine. This KEGG module is the most conserved one in the KEGG MODULE database and is found in almost all the completely sequenced genomes. The extensions are the pathways containing the reaction modules RM001, RM033, RM032, and RM002 for biosynthesis of branched-chain amino acids (left) and basic amino acids (bottom), and the pathways for biosynthesis of histidine and aromatic amino acids (top right). It is interesting to note that the so-called essential amino acids that cannot be synthesized in human and other organisms generally appear in these extensions. Furthermore, the bottom extension of basic amino acids appears to be most divergent containing multiple pathways for lysine biosynthesis and multiple gene sets for arginine biosynthesis.

Valine/isoleucine biosynthesis, pyruvate => valine / 2-oxobutanoate => isoleucine (module M00019, complete in this genome):
1) Pyruvate => (S)-2-Acetolactate. (S)-2-Acetolactate + CO2 <=> 2 Pyruvate (R00226, EC 2.2.1.6). Catalysed by acetolactate synthase I/II/III large subunit: TspCOW1_19930, ilvB (TspCOW1_23690), ilvI (TspCOW1_32110); acetolactate synthase I/III small subunit: ilvH (TspCOW1_32120).
2) (S)-2-Acetolactate <=> 3-Hydroxy-3-methyl-2-oxobutanoic acid (R05071, EC 1.1.1.86). Catalysed by ketol-acid reductoisomerase: ilvC (TspCOW1_32130).
3) 3-Hydroxy-3-methyl-2-oxobutanoic acid => (R)-2,3-Dihydroxy-3-methylbutanoate. (R)-2,3-Dihydroxy-3-methylbutanoate + NADP+ <=> 3-Hydroxy-3-methyl-2-oxobutanoic acid + NADPH + H+ (R04440, EC 1.1.1.86). Catalysed by ketol-acid reductoisomerase: ilvC.
- Alternative to steps 2-3: (S)-2-Acetolactate => (R)-2,3-Dihydroxy-3-methylbutanoate. (R)-2,3-Dihydroxy-3-methylbutanoate + NADP+ <=> (S)-2-Acetolactate + NADPH + H+ (R04439, EC 1.1.1.86). Catalysed by ketol-acid reductoisomerase: ilvC.
4) (R)-2,3-Dihydroxy-3-methylbutanoate => 3-Methyl-2-oxobutanoic acid. (R)-2,3-Dihydroxy-3-methylbutanoate <=> 3-Methyl-2-oxobutanoic acid + H2O (R04441, EC 4.2.1.9). Catalysed by dihydroxy-acid dehydratase: ilvD (TspCOW1_18480).
5) 3-Methyl-2-oxobutanoic acid <=> L-Valine. L-Valine + 2-Oxoglutarate <=> 3-Methyl-2-oxobutanoic acid + L-Glutamate (R01214, EC 2.6.1.42). Catalysed by branched-chain amino acid aminotransferase: ilvE (TspCOW1_20820).
6) New starting compound: 2-Oxobutanoate => (S)-2-Aceto-2-hydroxybutanoate. Pyruvate + 2-Oxobutanoate <=> (S)-2-Aceto-2-hydroxybutanoate + CO2 (R08648, EC 2.2.1.6). Catalysed by acetolactate synthase I/II/III large subunit: TspCOW1_19930, ilvB, ilvI; acetolactate synthase I/III small subunit: ilvH.
7) (S)-2-Aceto-2-hydroxybutanoate <=> (R)-3-Hydroxy-3-methyl-2-oxopentanoate (R05069, EC 1.1.1.86). Catalysed by ketol-acid reductoisomerase: ilvC.
8) (R)-3-Hydroxy-3-methyl-2-oxopentanoate => (R)-2,3-Dihydroxy-3-methylpentanoate. (R)-2,3-Dihydroxy-3-methylpentanoate + NADP+ <=> (R)-3-Hydroxy-3-methyl-2-oxopentanoate + NADPH + H+ (R05068, EC 1.1.1.86). Catalysed by ketol-acid reductoisomerase: ilvC.
9) (R)-2,3-Dihydroxy-3-methylpentanoate => (S)-3-Methyl-2-oxopentanoic acid. (R)-2,3-Dihydroxy-3-methylpentanoate <=> (S)-3-Methyl-2-oxopentanoic acid + H2O (R05070, EC 4.2.1.9). Catalysed by dihydroxy-acid dehydratase: ilvD.
10) (S)-3-Methyl-2-oxopentanoic acid <=> L-Isoleucine. L-Isoleucine + 2-Oxoglutarate <=> (S)-3-Methyl-2-oxopentanoic acid + L-Glutamate (R02199, EC 2.6.1.42). Catalysed by branched-chain amino acid aminotransferase: ilvE.

Lysine biosynthesis, succinyl-DAP pathway, aspartate => lysine (module M00016, complete in this genome):
1) L-Aspartate => 4-Phospho-L-aspartate. ATP + L-Aspartate <=> ADP + 4-Phospho-L-aspartate (R00480, EC 2.7.2.4). Catalysed by aspartate kinase: lysC (TspCOW1_01440).
2) 4-Phospho-L-aspartate => L-Aspartate 4-semialdehyde. L-Aspartate 4-semialdehyde + Orthophosphate + NADP+ <=> 4-Phospho-L-aspartate + NADPH + H+ (R02291, EC 1.2.1.11). Catalysed by aspartate-semialdehyde dehydrogenase: asd (TspCOW1_10900).
3) L-Aspartate 4-semialdehyde => (2S,4S)-4-Hydroxy-2,3,4,5-tetrahydrodipicolinate. L-Aspartate 4-semialdehyde + Pyruvate <=> (2S,4S)-4-Hydroxy-2,3,4,5-tetrahydrodipicolinate + H2O (R10147, EC 4.3.3.7). Catalysed by 4-hydroxy-tetrahydrodipicolinate synthase: dapA (TspCOW1_14920).
4) (2S,4S)-4-Hydroxy-2,3,4,5-tetrahydrodipicolinate => 2,3,4,5-Tetrahydrodipicolinate. 2,3,4,5-Tetrahydrodipicolinate + NAD+ + H2O <=> (2S,4S)-4-Hydroxy-2,3,4,5-tetrahydrodipicolinate + NADH + H+ (R04198, EC 1.17.1.8). Catalysed by 4-hydroxy-tetrahydrodipicolinate reductase: dapB (TspCOW1_09650). Alternatively: 2,3,4,5-Tetrahydrodipicolinate + NADP+ + H2O <=> (2S,4S)-4-Hydroxy-2,3,4,5-tetrahydrodipicolinate + NADPH + H+ (R04199, EC 1.17.1.8). Catalysed by 4-hydroxy-tetrahydrodipicolinate reductase: dapB.
5) 2,3,4,5-Tetrahydrodipicolinate => N-Succinyl-2-L-amino-6-oxoheptanedioate. Succinyl-CoA + 2,3,4,5-Tetrahydrodipicolinate + H2O <=> CoA + N-Succinyl-2-L-amino-6-oxoheptanedioate (R04365, EC 2.3.1.117). Catalysed by 2,3,4,5-tetrahydropyridine-2,6-dicarboxylate N-succinyltransferase: dapD (TspCOW1_05660).
6) N-Succinyl-2-L-amino-6-oxoheptanedioate => N-Succinyl-LL-2,6-diaminoheptanedioate. N-Succinyl-LL-2,6-diaminoheptanedioate + 2-Oxoglutarate <=> N-Succinyl-2-L-amino-6-oxoheptanedioate + L-Glutamate (R04475, EC 2.6.1.17). Catalysed by acetylornithine/N-succinyldiaminopimelate aminotransferase: argD (TspCOW1_32670); N-succinyldiaminopimelate aminotransferase: TspCOW1_05670.
7) N-Succinyl-LL-2,6-diaminoheptanedioate => LL-2,6-Diaminoheptanedioate. N-Succinyl-LL-2,6-diaminoheptanedioate + H2O <=> Succinate + LL-2,6-Diaminoheptanedioate (R02734, EC 3.5.1.18). Catalysed by succinyl-diaminopimelate desuccinylase: dapE (TspCOW1_05470).
8) LL-2,6-Diaminoheptanedioate <=> meso-2,6-Diaminoheptanedioate (R02735, EC 5.1.1.7). Catalysed by diaminopimelate epimerase: dapF (TspCOW1_24340).
9) meso-2,6-Diaminoheptanedioate => L-Lysine. meso-2,6-Diaminoheptanedioate <=> L-Lysine + CO2 (R00451, EC 4.1.1.20). Catalysed by diaminopimelate decarboxylase: lysA (TspCOW1_24320).

Histidine biosynthesis, PRPP => histidine (module M00026, complete in this genome):
1) 5-Phospho-alpha-D-ribose 1-diphosphate => 1-(5-Phospho-D-ribosyl)-ATP. 1-(5-Phospho-D-ribosyl)-ATP + Diphosphate <=> ATP + 5-Phospho-alpha-D-ribose 1-diphosphate (R01071, EC 2.4.2.17). Catalysed by ATP phosphoribosyltransferase: hisG (TspCOW1_16230); ATP phosphoribosyltransferase regulatory subunit: hisZ (TspCOW1_33160).
2) 1-(5-Phospho-D-ribosyl)-ATP => Phosphoribosyl-AMP. 1-(5-Phospho-D-ribosyl)-ATP + H2O <=> Phosphoribosyl-AMP + Diphosphate (R04035, EC 3.6.1.31). Catalysed by phosphoribosyl-ATP pyrophosphohydrolase: hisE (TspCOW1_23600).
3) Phosphoribosyl-AMP => 5-(5-Phospho-D-ribosylaminoformimino)-1-(5-phosphoribosyl)-imidazole-4-carboxamide. Phosphoribosyl-AMP + H2O <=> 5-(5-Phospho-D-ribosylaminoformimino)-1-(5-phosphoribosyl)-imidazole-4-carboxamide (R04037, EC 3.5.4.19). Catalysed by phosphoribosyl-AMP cyclohydrolase: hisI (TspCOW1_23590).
4) 5-(5-Phospho-D-ribosylaminoformimino)-1-(5-phosphoribosyl)-imidazole-4-carboxamide <=> N-(5'-Phospho-D-1'-ribulosylformimino)-5-amino-1-(5''-phospho-D-ribosyl)-4-imidazolecarboxamide (R04640, EC 5.3.1.16). Catalysed by phosphoribosylformimino-5-aminoimidazole carboxamide ribotide isomerase: hisA (TspCOW1_23570).
5) N-(5'-Phospho-D-1'-ribulosylformimino)-5-amino-1-(5''-phospho-D-ribosyl)-4-imidazolecarboxamide => D-erythro-1-(Imidazol-4-yl)glycerol 3-phosphate. N-(5'-Phospho-D-1'-ribulosylformimino)-5-amino-1-(5''-phospho-D-ribosyl)-4-imidazolecarboxamide + L-Glutamine <=> D-erythro-1-(Imidazol-4-yl)glycerol 3-phosphate + 1-(5'-Phosphoribosyl)-5-amino-4-imidazolecarboxamide + L-Glutamate (R04558, EC 4.3.2.10). Catalysed by imidazole glycerol-phosphate synthase subunit HisF: hisF (TspCOW1_23580); imidazole glycerol-phosphate synthase subunit HisH: hisH1 (TspCOW1_23560).
6) D-erythro-1-(Imidazol-4-yl)glycerol 3-phosphate => 3-(Imidazol-4-yl)-2-oxopropyl phosphate. D-erythro-1-(Imidazol-4-yl)glycerol 3-phosphate <=> 3-(Imidazol-4-yl)-2-oxopropyl phosphate + H2O (R03457, EC 4.2.1.19). Catalysed by imidazoleglycerol-phosphate dehydratase: hisB (TspCOW1_23550).
7) 3-(Imidazol-4-yl)-2-oxopropyl phosphate => L-Histidinol phosphate. L-Histidinol phosphate + 2-Oxoglutarate <=> 3-(Imidazol-4-yl)-2-oxopropyl phosphate + L-Glutamate (R03243, EC 2.6.1.9). Catalysed by histidinol-phosphate aminotransferase: hisC2 (TspCOW1_04600), hisC1 (TspCOW1_16210).
8) L-Histidinol phosphate => L-Histidinol. L-Histidinol phosphate + H2O <=> L-Histidinol + Orthophosphate (R03013, EC 3.1.3.15). Catalysed by histidinol-phosphatase: TspCOW1_30460.
9) L-Histidinol => L-Histidinal. L-Histidinol + NAD+ <=> L-Histidinal + NADH + H+ (R03012, EC 1.1.1.23). Catalysed by histidinol dehydrogenase: hisD (TspCOW1_16220).
10) L-Histidinal => L-Histidine. L-Histidinal + H2O + NAD+ <=> L-Histidine + NADH + H+ (R01163, EC 1.1.1.23). Catalysed by histidinol dehydrogenase: hisD.

Shikimate pathway, phosphoenolpyruvate + erythrose-4P => chorismate (module M00022, complete in this genome):
1) Phosphoenolpyruvate + D-Erythrose 4-phosphate => 2-Dehydro-3-deoxy-D-arabino-heptonate 7-phosphate. Phosphoenolpyruvate + D-Erythrose 4-phosphate + H2O <=> 2-Dehydro-3-deoxy-D-arabino-heptonate 7-phosphate + Orthophosphate (R01826, EC 2.5.1.54). Catalysed by 3-deoxy-7-phosphoheptulonate synthase: aroG (TspCOW1_05030); 3-deoxy-7-phosphoheptulonate synthase: aroF (TspCOW1_08550).
2) 2-Dehydro-3-deoxy-D-arabino-heptonate 7-phosphate => 3-Dehydroquinate. 2-Dehydro-3-deoxy-D-arabino-heptonate 7-phosphate <=> 3-Dehydroquinate + Orthophosphate (R03083, EC 4.2.3.4). Catalysed by 3-dehydroquinate synthase: aroB (TspCOW1_26390).
3) 3-Dehydroquinate => 3-Dehydroshikimate. 3-Dehydroquinate <=> 3-Dehydroshikimate + H2O (R03084, EC 4.2.1.10). Catalysed by 3-dehydroquinate dehydratase II: aroQ (TspCOW1_18740).
4) 3-Dehydroshikimate => Shikimate. Shikimate + NADP+ <=> 3-Dehydroshikimate + NADPH + H+ (R02413, EC 1.1.1.25). Catalysed by shikimate dehydrogenase: aroE (TspCOW1_24720).
5) Shikimate => Shikimate 3-phosphate. ATP + Shikimate <=> ADP + Shikimate 3-phosphate (R02412, EC 2.7.1.71). Catalysed by shikimate kinase: aroK (TspCOW1_26400).
6) Shikimate 3-phosphate => 5-O-(1-Carboxyvinyl)-3-phosphoshikimate. Phosphoenolpyruvate + Shikimate 3-phosphate <=> Orthophosphate + 5-O-(1-Carboxyvinyl)-3-phosphoshikimate (R03460, EC 2.5.1.19). Catalysed by 3-phosphoshikimate 1-carboxyvinyltransferase: TspCOW1_04620.
7) 5-O-(1-Carboxyvinyl)-3-phosphoshikimate => Chorismate. 5-O-(1-Carboxyvinyl)-3-phosphoshikimate <=> Chorismate + Orthophosphate (R01714, EC 4.2.3.5). Catalysed by chorismate synthase: aroC (TspCOW1_11000).

Tryptophan biosynthesis, chorismate => tryptophan (module M00023, complete in this genome):
1) Chorismate => Anthranilate. Chorismate + Ammonia <=> Anthranilate + Pyruvate + H2O (R00985, EC 4.1.3.27). Catalysed by anthranilate synthase component I: TspCOW1_28560; anthranilate synthase component II: TspCOW1_28570. Alternatively: Chorismate + L-Glutamine <=> Anthranilate + Pyruvate + L-Glutamate (R00986, EC 4.1.3.27). Catalysed by anthranilate synthase component I: TspCOW1_28560; anthranilate synthase component II: TspCOW1_28570.
2) Anthranilate => N-(5-Phospho-D-ribosyl)anthranilate. N-(5-Phospho-D-ribosyl)anthranilate + Diphosphate <=> Anthranilate + 5-Phospho-alpha-D-ribose 1-diphosphate (R01073, EC 2.4.2.18). Catalysed by anthranilate phosphoribosyltransferase: trpD (TspCOW1_28580).
3) N-(5-Phospho-D-ribosyl)anthranilate <=> 1-(2-Carboxyphenylamino)-1-deoxy-D-ribulose 5-phosphate (R03509, EC 5.3.1.24). Catalysed by phosphoribosylanthranilate isomerase: trpF (TspCOW1_10830).
4) 1-(2-Carboxyphenylamino)-1-deoxy-D-ribulose 5-phosphate => Indoleglycerol phosphate. 1-(2-Carboxyphenylamino)-1-deoxy-D-ribulose 5-phosphate <=> Indoleglycerol phosphate + CO2 + H2O (R03508, EC 4.1.1.48). Catalysed by indole-3-glycerol phosphate synthase: trpC (TspCOW1_28590).
5) Indoleglycerol phosphate => L-Tryptophan. L-Serine + Indoleglycerol phosphate <=> L-Tryptophan + D-Glyceraldehyde 3-phosphate + H2O (R02722, EC 4.2.1.20). Catalysed by tryptophan synthase alpha chain: trpA (TspCOW1_10810); tryptophan synthase beta chain: trpB_1 (TspCOW1_10820); tryptophan synthase beta chain: trpB_2 (TspCOW1_16490).

Ornithine biosynthesis, glutamate => ornithine (module M00028, complete in this genome):
1) L-Glutamate => N-Acetyl-L-glutamate. Acetyl-CoA + L-Glutamate <=> CoA + N-Acetyl-L-glutamate (R00259, EC 2.3.1.1). Catalysed by glutamate N-acetyltransferase / amino-acid N-acetyltransferase: argJ (TspCOW1_31600); amino-acid N-acetyltransferase: argA (TspCOW1_18530).
2) N-Acetyl-L-glutamate => N-Acetyl-L-glutamate 5-phosphate. ATP + N-Acetyl-L-glutamate <=> ADP + N-Acetyl-L-glutamate 5-phosphate (R02649, EC 2.7.2.8). Catalysed by acetylglutamate kinase: argB (TspCOW1_27650).
3) N-Acetyl-L-glutamate 5-phosphate => N-Acetyl-L-glutamate 5-semialdehyde. N-Acetyl-L-glutamate 5-semialdehyde + Orthophosphate + NADP+ <=> N-Acetyl-L-glutamate 5-phosphate + NADPH + H+ (R03443, EC 1.2.1.38). Catalysed by N-acetyl-gamma-glutamyl-phosphate reductase: argC (TspCOW1_30560).
4) N-Acetyl-L-glutamate 5-semialdehyde => N-Acetylornithine. N-Acetylornithine + 2-Oxoglutarate <=> N-Acetyl-L-glutamate 5-semialdehyde + L-Glutamate (R02283, EC 2.6.1.11). Catalysed by acetylornithine/N-succinyldiaminopimelate aminotransferase: argD.
5) N-Acetylornithine => L-Ornithine. N-Acetylornithine + H2O <=> Acetate + L-Ornithine (R00669, EC 3.5.1.16). Catalysed by acetylornithine deacetylase: TspCOW1_10280, TspCOW1_18520. Alternatively: N-Acetylornithine + L-Glutamate <=> L-Ornithine + N-Acetyl-L-glutamate (R02282, EC 2.3.1.35). Catalysed by glutamate N-acetyltransferase / amino-acid N-acetyltransferase: argJ.

Glycolysis, core module involving three-carbon compounds (module M00002, complete in this genome):
1) Glycerone phosphate <=> D-Glyceraldehyde 3-phosphate. D-Glyceraldehyde 3-phosphate <=> Glycerone phosphate (R01015, EC 5.3.1.1). Catalysed by triosephosphate isomerase (TIM): tpiA (TspCOW1_09550).
2) D-Glyceraldehyde 3-phosphate <=> 3-Phospho-D-glyceroyl phosphate. D-Glyceraldehyde 3-phosphate + Orthophosphate + NAD+ <=> 3-Phospho-D-glyceroyl phosphate + NADH + H+ (R01061, EC 1.2.1.12). Catalysed by glyceraldehyde 3-phosphate dehydrogenase (phosphorylating): gapA (TspCOW1_28120).
3) 3-Phospho-D-glyceroyl phosphate <=> 3-Phospho-D-glycerate. ATP + 3-Phospho-D-glycerate <=> ADP + 3-Phospho-D-glyceroyl phosphate (R01512, EC 2.7.2.3). Catalysed by phosphoglycerate kinase: pgk (TspCOW1_28130).
4) 3-Phospho-D-glycerate <=> 2-Phospho-D-glycerate. 2-Phospho-D-glycerate <=> 3-Phospho-D-glycerate (R01518, EC 5.4.2.11, 5.4.2.12). Catalysed by 2,3-bisphosphoglycerate-dependent phosphoglycerate mutase: gpmA (TspCOW1_15420); 2,3-bisphosphoglycerate-independent phosphoglycerate mutase: gpmI (TspCOW1_24510).
5) 2-Phospho-D-glycerate <=> Phosphoenolpyruvate. 2-Phospho-D-glycerate <=> Phosphoenolpyruvate + H2O (R00658, EC 4.2.1.11). Catalysed by enolase 1/2/3: eno (TspCOW1_05980).
6) Phosphoenolpyruvate => Pyruvate. ATP + Pyruvate <=> ADP + Phosphoenolpyruvate (R00200, EC 2.7.1.40). Catalysed by pyruvate kinase: pyk (TspCOW1_28140).

Citrate cycle, first carbon oxidation, oxaloacetate => 2-oxoglutarate (module M00010, complete in this genome):
1) Oxaloacetate + Acetyl-CoA => Citrate. Citrate + CoA <=> Acetyl-CoA + H2O + Oxaloacetate (R00351, EC 2.3.3.1, 2.3.3.5). Catalysed by citrate synthase: gltA_1 (TspCOW1_08090); 2-methylcitrate synthase: gltA_2 (TspCOW1_30600).
2) Citrate => Isocitrate. Citrate <=> cis-Aconitate + H2O (R01325, EC 4.2.1.3). Catalysed by aconitate hydratase A / 2-methylisocitrate dehydratase: TspCOW1_06590. Then: Isocitrate <=> cis-Aconitate + H2O (R01900, EC 4.2.1.3). Catalysed by aconitate hydratase A / 2-methylisocitrate dehydratase: TspCOW1_06590. Alternatively: Citrate <=> Isocitrate (R01324, EC 4.2.1.3). Catalysed by aconitate hydratase A / 2-methylisocitrate dehydratase: TspCOW1_06590.
3) Isocitrate => 2-Oxoglutarate. Isocitrate + NADP+ <=> Oxalosuccinate + NADPH + H+ (R01899, EC 1.1.1.42). Catalysed by isocitrate dehydrogenase: icd (TspCOW1_06650), TspCOW1_09910. Then: Oxalosuccinate <=> 2-Oxoglutarate + CO2 (R00268, EC 1.1.1.42). Catalysed by isocitrate dehydrogenase: icd, TspCOW1_09910. Alternatively: Isocitrate + NADP+ <=> 2-Oxoglutarate + CO2 + NADPH + H+ (R00267, EC 1.1.1.42). Catalysed by isocitrate dehydrogenase: icd, TspCOW1_09910.

Proline biosynthesis, glutamate => proline (module M00015, complete in this genome):
1) L-Glutamate => L-Glutamyl 5-phosphate. ATP + L-Glutamate <=> ADP + L-Glutamyl 5-phosphate (R00239, EC 2.7.2.11). Catalysed by glutamate 5-kinase: proB (TspCOW1_17570).
2) L-Glutamyl 5-phosphate => L-Glutamate 5-semialdehyde. L-Glutamate 5-semialdehyde + Orthophosphate + NADP+ <=> L-Glutamyl 5-phosphate + NADPH + H+ (R03313, EC 1.2.1.41). Catalysed by glutamate-5-semialdehyde dehydrogenase: proA (TspCOW1_16680).
3) L-Glutamate 5-semialdehyde => (S)-1-Pyrroline-5-carboxylate. L-Glutamate 5-semialdehyde <=> (S)-1-Pyrroline-5-carboxylate + H2O (R03314). Non-enzymatic.
4) (S)-1-Pyrroline-5-carboxylate => L-Proline. L-Proline + NADP+ <=> (S)-1-Pyrroline-5-carboxylate + NADPH + H+ (R01251, EC 1.5.1.2). Catalysed by pyrroline-5-carboxylate reductase: proC (TspCOW1_27750).

Arginine biosynthesis, ornithine => arginine (module M00844, complete in this genome):
1) Carbamoyl phosphate + L-Ornithine => L-Citrulline. Carbamoyl phosphate + L-Ornithine <=> Orthophosphate + L-Citrulline (R01398, EC 2.1.3.3). Catalysed by ornithine carbamoyltransferase: argF (TspCOW1_32660).
2) L-Citrulline + L-Aspartate => N-(L-Arginino)succinate. ATP + L-Citrulline + L-Aspartate <=> AMP + Diphosphate + N-(L-Arginino)succinate (R01954, EC 6.3.4.5). Catalysed by argininosuccinate synthase: argG (TspCOW1_32600).
3) N-(L-Arginino)succinate => L-Arginine + Fumarate. N-(L-Arginino)succinate <=> Fumarate + L-Arginine (R01086, EC 4.3.2.1). Catalysed by argininosuccinate lyase: argH (TspCOW1_24190).

Methionine biosynthesis, aspartate => homoserine => methionine (module M00017, partly present):
1) L-Aspartate => 4-Phospho-L-aspartate. Reaction R00480 (lysC), as in step 1 of module M00016.
2) 4-Phospho-L-aspartate => L-Aspartate 4-semialdehyde. Reaction R02291 (asd), as in step 2 of module M00016.
3) L-Aspartate 4-semialdehyde => L-Homoserine. L-Homoserine + NAD+ <=> L-Aspartate 4-semialdehyde + NADH + H+ (R01773, EC 1.1.1.3). Catalysed by homoserine dehydrogenase: hom (TspCOW1_06200). Alternatively: L-Homoserine + NADP+ <=> L-Aspartate 4-semialdehyde + NADPH + H+ (R01775, EC 1.1.1.3). Catalysed by homoserine dehydrogenase: hom.
4) L-Homoserine => O-Succinyl-L-homoserine. Succinyl-CoA + L-Homoserine <=> CoA + O-Succinyl-L-homoserine (R01777, EC 2.3.1.46). Catalysed by homoserine O-succinyltransferase/O-acetyltransferase: TspCOW1_19480.
5) O-Succinyl-L-homoserine => L-Cystathionine. Reaction R03260.
6) From the product of step 3: L-Homoserine => O-Phospho-L-homoserine. Reaction R01771.
7) O-Phospho-L-homoserine => L-Cystathionine. Reaction R13363.
8) L-Cystathionine => L-Homocysteine. Reaction R01286.
9) L-Homocysteine => L-Methionine. 5-Methyltetrahydrofolate + L-Homocysteine <=> Tetrahydrofolate + L-Methionine (R00946, EC 2.1.1.13). Catalysed by 5-methyltetrahydrofolate--homocysteine methyltransferase: metH (TspCOW1_23150). Alternatively: 5-Methyltetrahydropteroyltri-L-glutamate + L-Homocysteine <=> Tetrahydropteroyltri-L-glutamate + L-Methionine (R04405, EC 2.1.1.14). Catalysed by 5-methyltetrahydropteroyltriglutamate--homocysteine methyltransferase: metE (TspCOW1_15240).

Pentose phosphate pathway, non-oxidative phase, fructose-6P => ribose-5P (module M00007, partly present):
1) D-Fructose 6-phosphate + D-Glyceraldehyde 3-phosphate <=> D-Erythrose 4-phosphate + D-Xylulose 5-phosphate (R01067, EC 2.2.1.1). Catalysed by transketolase: tktA (TspCOW1_28110).
2) D-Erythrose 4-phosphate + D-Fructose 6-phosphate <=> Sedoheptulose 7-phosphate + D-Glyceraldehyde 3-phosphate. Reaction R08575.
3) Sedoheptulose 7-phosphate + D-Glyceraldehyde 3-phosphate <=> D-Ribose 5-phosphate + D-Xylulose 5-phosphate (R01641, EC 2.2.1.1). Catalysed by transketolase: tktA.
4) D-Xylulose 5-phosphate <=> D-Ribulose 5-phosphate. D-Ribulose 5-phosphate <=> D-Xylulose 5-phosphate (R01529, EC 5.1.3.1). Catalysed by ribulose-phosphate 3-epimerase: TspCOW1_28540.
5) D-Ribulose 5-phosphate <=> D-Ribose 5-phosphate. D-Ribose 5-phosphate <=> D-Ribulose 5-phosphate (R01056, EC 5.3.1.6). Catalysed by ribose 5-phosphate isomerase A: rpiA (TspCOW1_28710).

Tyrosine biosynthesis, chorismate => HPP => tyrosine (module M00025, partly present):
1) Chorismate <=> Prephenate (R01715, EC 5.4.99.5). Catalysed by chorismate mutase / prephenate dehydratase: pheA (TspCOW1_04590).
2) Prephenate => 3-(4-Hydroxyphenyl)pyruvate. Prephenate + NAD+ <=> 3-(4-Hydroxyphenyl)pyruvate + CO2 + NADH + H+ (R01728, EC 1.3.1.12). Catalysed by prephenate dehydrogenase: TspCOW1_04610.
3) 3-(4-Hydroxyphenyl)pyruvate => L-Tyrosine. L-Tyrosine + 2-Oxoglutarate <=> 3-(4-Hydroxyphenyl)pyruvate + L-Glutamate (R00734, EC 2.6.1.1, 2.6.1.9). Catalysed by aspartate aminotransferase: aspC (TspCOW1_04880); histidinol-phosphate aminotransferase: hisC2, hisC1.

Isoleucine biosynthesis, pyruvate => 2-oxobutanoate (module M00535, partly present):
1) Pyruvate => (R)-2-Methylmalate. Reaction R07399.
2) (R)-2-Methylmalate => 2-Methylmaleate. (R)-2-Methylmalate <=> 2-Methylmaleate + H2O (R03896, EC 4.2.1.35). Catalysed by 3-isopropylmalate/(R)-2-methylmalate dehydratase large subunit: leuC (TspCOW1_10930); 3-isopropylmalate/(R)-2-methylmalate dehydratase small subunit: leuD (TspCOW1_10920).
3) 2-Methylmaleate => D-erythro-3-Methylmalate. 2-Methylmaleate + H2O <=> D-erythro-3-Methylmalate (R03898, EC 4.2.1.35). Catalysed by 3-isopropylmalate/(R)-2-methylmalate dehydratase large subunit: leuC; 3-isopropylmalate/(R)-2-methylmalate dehydratase small subunit: leuD.
4) D-erythro-3-Methylmalate => 2-Oxobutanoate. 2-Oxobutanoate + CO2 + NADH + H+ <=> D-erythro-3-Methylmalate + NAD+ (R00994, EC 1.1.1.85). Catalysed by 3-isopropylmalate dehydrogenase: leuB (TspCOW1_10910).

Serine biosynthesis, glycerate-3P => serine (module M00020, partly present):
1) 3-Phospho-D-glycerate <=> 3-Phosphonooxypyruvate. 3-Phospho-D-glycerate + NAD+ <=> 3-Phosphonooxypyruvate + NADH + H+ (R01513, EC 1.1.1.95). Catalysed by D-3-phosphoglycerate dehydrogenase / 2-oxoglutarate reductase: TspCOW1_04580.
2) 3-Phosphonooxypyruvate <=> O-Phospho-L-serine. O-Phospho-L-serine + 2-Oxoglutarate <=> 3-Phosphonooxypyruvate + L-Glutamate (R04173, EC 2.6.1.52). Catalysed by phosphoserine aminotransferase: serC (TspCOW1_04570).
3) O-Phospho-L-serine => L-Serine. Reaction R00582.

Formaldehyde assimilation, ribulose monophosphate pathway (module M00345, partly present):
1) D-Ribulose 5-phosphate + Formaldehyde <=> D-arabino-Hex-3-ulose 6-phosphate. Reaction R05338.
2) D-arabino-Hex-3-ulose 6-phosphate <=> D-Fructose 6-phosphate. Reaction R05339.
3) D-Fructose 6-phosphate <=> D-Fructose 1,6-bisphosphate. ATP + D-Fructose 6-phosphate <=> ADP + D-Fructose 1,6-bisphosphate (R00756, EC 2.7.1.11). Catalysed by ATP-dependent phosphofructokinase / diphosphate-dependent phosphofructokinase: pfp (TspCOW1_19310).
4) D-Fructose 1,6-bisphosphate <=> D-Glyceraldehyde 3-phosphate. D-Fructose 1,6-bisphosphate <=> Glycerone phosphate + D-Glyceraldehyde 3-phosphate (R01068, EC 4.1.2.13). Catalysed by fructose-bisphosphate aldolase, class I: TspCOW1_07590; fructose-bisphosphate aldolase, class II: TspCOW1_04050, TspCOW1_28150; fructose-bisphosphate aldolase, class I: TspCOW1_10970.

Further reactions:
- N-Acetyl-L-citrulline => L-Citrulline. N-Acetyl-L-citrulline + H2O <=> Acetate + L-Citrulline (R09107, EC 3.5.1.16). Catalysed by acetylornithine deacetylase: TspCOW1_10280, TspCOW1_18520.
- L-Threonine => 2-Oxobutanoate. L-Threonine <=> 2-Oxobutanoate + Ammonia (R00996, EC 4.3.1.19). Catalysed by threonine dehydratase: ilvA1 (TspCOW1_28720).
- L-Methionine => S-Adenosyl-L-methionine. Orthophosphate + Diphosphate + S-Adenosyl-L-methionine <=> ATP + L-Methionine + H2O (R00177, EC 2.5.1.6). Catalysed by S-adenosylmethionine synthetase: metK_1 (TspCOW1_02640), metK_2 (TspCOW1_28080).
- O-Phospho-L-homoserine => L-Threonine. O-Phospho-L-homoserine + H2O <=> L-Threonine + Orthophosphate (R01466, EC 4.2.3.1). Catalysed by threonine synthase: thrC (TspCOW1_06210).
- Prephenate => Phenylpyruvate. Prephenate <=> Phenylpyruvate + H2O + CO2 (R01373, EC 4.2.1.51). Catalysed by chorismate mutase / prephenate dehydratase: pheA.
- Phenylpyruvate => L-Phenylalanine. L-Phenylalanine + 2-Oxoglutarate <=> Phenylpyruvate + L-Glutamate (R00694, EC 2.6.1.1, 2.6.1.9). Catalysed by aspartate aminotransferase: aspC; histidinol-phosphate aminotransferase: hisC2, hisC1.
- L-Arogenate => L-Phenylalanine. L-Arogenate <=> L-Phenylalanine + H2O + CO2 (R00691, EC 4.2.1.51). Catalysed by chorismate mutase / prephenate dehydratase: pheA.
- L-Serine => O-Acetyl-L-serine. L-Serine + Acetyl-CoA <=> O-Acetyl-L-serine + CoA (R00586, EC 2.3.1.30). Catalysed by serine O-acetyltransferase: cysE (TspCOW1_14350).
- D-Ribose 5-phosphate => 5-Phospho-alpha-D-ribose 1-diphosphate. ATP + D-Ribose 5-phosphate <=> AMP + 5-Phospho-alpha-D-ribose 1-diphosphate (R01049, EC 2.7.6.1). Catalysed by ribose-phosphate pyrophosphokinase: prs (TspCOW1_29620), TspCOW1_31960.
- Pyruvate => Oxaloacetate. ATP + Pyruvate + HCO3- <=> ADP + Orthophosphate + Oxaloacetate (R00344, EC 6.4.1.1). Catalysed by pyruvate carboxylase subunit A: TspCOW1_08220; pyruvate carboxylase subunit B: oadA (TspCOW1_08240).
- 3-Methyl-2-oxobutanoic acid => alpha-Isopropylmalate. alpha-Isopropylmalate + CoA <=> Acetyl-CoA + 3-Methyl-2-oxobutanoic acid + H2O (R01213, EC 2.3.3.13). Catalysed by 2-isopropylmalate synthase: leuA (TspCOW1_32220).
- alpha-Isopropylmalate => (2R,3S)-3-Isopropylmalate. (2R,3S)-3-Isopropylmalate <=> alpha-Isopropylmalate (R10170, EC 4.2.1.33). Catalysed by 3-isopropylmalate/(R)-2-methylmalate dehydratase large subunit: leuC; 3-isopropylmalate/(R)-2-methylmalate dehydratase small subunit: leuD.
- (2R,3S)-3-Isopropylmalate => 4-Methyl-2-oxopentanoate. (2R,3S)-3-Isopropylmalate + NAD+ <=> 4-Methyl-2-oxopentanoate + CO2 + NADH + H+ (R10052, EC 1.1.1.85). Catalysed by 3-isopropylmalate dehydrogenase: leuB.
- L-Aspartate <=> Oxaloacetate. L-Aspartate + 2-Oxoglutarate <=> Oxaloacetate + L-Glutamate (R00355, EC 2.6.1.1). Catalysed by aspartate aminotransferase: aspC.
- L-Aspartate => L-Asparagine. ATP + L-Aspartate + L-Glutamine + H2O <=> AMP + Diphosphate + L-Asparagine + L-Glutamate (R00578, EC 6.3.5.4). Catalysed by asparagine synthase (glutamine-hydrolysing): TspCOW1_03390, asnB_1 (TspCOW1_03460), asnB_2 (TspCOW1_17300), TspCOW1_32710.
- L-Glutamate => L-Glutamine. ATP + L-Glutamate + Ammonia <=> ADP + Orthophosphate + L-Glutamine (R00253, EC 6.3.1.2). Catalysed by glutamine synthetase: TspCOW1_25390.
- L-Glutamine => L-Glutamate. 2 L-Glutamate + NADP+ <=> L-Glutamine + 2-Oxoglutarate + NADPH + H+ (R00114, EC 1.4.1.13). Catalysed by glutamate synthase (NADPH) small chain: TspCOW1_26340.
- Glycine <=> L-Serine. 5,10-Methylenetetrahydrofolate + Glycine + H2O <=> Tetrahydrofolate + L-Serine (R00945, EC 2.1.2.1). Catalysed by glycine hydroxymethyltransferase: glyA1 (TspCOW1_14810).
- L-Serine => Pyruvate. L-Serine <=> Pyruvate + Ammonia (R00220, EC 4.3.1.19). Catalysed by threonine dehydratase: ilvA1.
- (S)-1-Pyrroline-5-carboxylate => L-Proline. L-Proline + NAD+ <=> (S)-1-Pyrroline-5-carboxylate + NADH + H+ (R01248, EC 1.5.1.2). Catalysed by pyrroline-5-carboxylate reductase: proC.
- O-Acetyl-L-serine => S-Sulfo-L-cysteine. O-Acetyl-L-serine + Thiosulfate <=> S-Sulfo-L-cysteine + Acetate (R03132, EC 2.5.1.144). Catalysed by S-sulfo-L-cysteine synthase (O-acetyl-L-serine-dependent): cysM (TspCOW1_15840).
- L-Histidinol => L-Histidine. L-Histidinol + 2 NAD+ + H2O <=> L-Histidine + 2 NADH + 2 H+ (R01158, EC 1.1.1.23). Catalysed by histidinol dehydrogenase: hisD.
- L-Leucine <=> 4-Methyl-2-oxopentanoate. L-Leucine + 2-Oxoglutarate <=> 4-Methyl-2-oxopentanoate + L-Glutamate (R01090, EC 2.6.1.42). Catalysed by branched-chain amino acid aminotransferase: ilvE.

Modules complete in this genome:
- Valine/isoleucine biosynthesis, pyruvate => valine / 2-oxobutanoate => isoleucine (M00019)
- Shikimate pathway, phosphoenolpyruvate + erythrose-4P => chorismate (M00022)
- Tryptophan biosynthesis, chorismate => tryptophan (M00023)
- Histidine biosynthesis, PRPP => histidine (M00026)
- Ornithine biosynthesis, glutamate => ornithine (M00028)
- Citrate cycle, first carbon oxidation, oxaloacetate => 2-oxoglutarate (M00010)
- Glycolysis, core module involving three-carbon compounds (M00002)
- PRPP biosynthesis, ribose-5P => PRPP (M00005)
- Proline biosynthesis, glutamate => proline (M00015)
- Lysine biosynthesis, succinyl-DAP pathway, aspartate => lysine (M00016)
- Isoleucine biosynthesis, threonine => 2-oxobutanoate => isoleucine (M00570)
- Leucine biosynthesis, 2-oxoisovalerate => 2-oxoisocaproate (M00432)
- Arginine biosynthesis, ornithine => arginine (M00844)
